One subsystem of 195.2559 (emmamglass/ProbioticsAndWomensHealth), a genome-scale metabolic model of Campylobacter coli: 18 reactions and 11 genes.
The model file names no subsystems; reactions are grouped by the subsystem or pathway that their identifiers have in BiGG, VMH, KEGG or MetaCyc, so a group may be only a fragment of its pathway.
Gene identifiers with a prefix, such as ccoo:ATE51_00870, appear to be sequence matches in KEGG and can belong to other species.

- CTP + 1,2-diacyl-sn-glycerol 3-phosphate <-> CDP-diacylglycerol + PPi in the cytosol. CTP:phosphatidate cytidyltransferase (EC 2.7.7.41), encoded by ccoo:ATE51_00870.
- Glycerol-3-phosphate + CDP-diacylglycerol <-> CMP + H+ + Phosphatidylglycerophosphate in the cytosol. CDPdiacylglycerol:sn-glycerol-3-phosphate 3-phosphatidyltransferase (EC 2.7.8.5), encoded by ccq:N149_1004.
- Phosphatidylglycerophosphate + H2O <-> Phosphatidylglycerol + Phosphate in the cytosol. Phosphatidylglycerophosphate phosphohydrolase (EC 3.1.3.27), encoded by ccy:YSS_00805 or cbut:ATN24_00355.
- Phosphatidylglycerol + H2O <-> H+ + Glycerol-3-phosphate + 1,2-Diacyl-sn-glycerol in the cytosol. Phosphatidylglycerol cholinephosphohydrolase (EC 3.1.4.3), no gene assigned.
- Glycerol-3-phosphate + NAD <-> NADH + H+ + Glycerone-phosphate in the cytosol. 1.1.1.8-RXN (EC 1.1.1.94), encoded by ccc:G157_02950.
- NADP + Glycerol-3-phosphate <-> NADPH + H+ + Glycerone-phosphate in the cytosol. Glycerol-3-Phosphate Dehydrogenase (Nad(P)+)-(Nadp) (EC 1.1.1.94), encoded by ccc:G157_02950.
- CTP + Glycerol-3-phosphate <-> CDPglycerol + PPi in the cytosol. CTP:sn-glycerol-3-phosphate cytidylyltransferase (EC 2.7.7.39), no gene assigned.
- ps_BS + H+ <-> Phosphatidylethanolamine + CO2 in the cytosol. Phsophatidyl-L-serine carboxy-lyase (EC 4.1.1.65), encoded by ccc:G157_03350 or lil:LA_2616 or ccf:YSQ_05175.
- H2O + Phosphatidylethanolamine <-> L-2-Lysophosphatidylethanolamine + Carboxylic acid + H+ in the cytosol. Phosphatidylethanolamine 2-acylhydrolase (EC 3.1.1.4), encoded by ccy:YSS_07320.
- H2O + ps_BS <-> 2-Acyl-sn-glycero-3-phosphoserine + Carboxylic acid + H+ in the cytosol. Phosphatidylserine 1-acylhydrolase (EC 3.1.1.32), encoded by ccy:YSS_07320.
- H2O + Phosphatidylethanolamine <-> L-1-Lysophosphatidylethanolamine + Carboxylic acid + H+ in the cytosol. Phosphatidylethanolamine 1-acylhydrolase (EC 3.1.1.32), encoded by ccy:YSS_07320.
- S-Adenosyl-L-methionine + Phosphatidylethanolamine <-> Phosphatidyl-N-methylethanolamine + S-Adenosyl-homocysteine + H+ in the cytosol. S-Adenosyl-L-methionine:phosphatidylethanolamine N-methyltransferase (EC 2.1.1.17), encoded by csf:CSUB8523_0524.
- Phosphatidyl-N-dimethylethanolamine + S-Adenosyl-L-methionine <-> S-Adenosyl-homocysteine + H+ + Lecithin in the cytosol. S-Adenosyl-L-Methionine:Phosphatidyl-N-Dimethylethanolamine N-Methyltransferase (EC 2.1.1.71), encoded by csf:CSUB8523_0524.
- S-Adenosyl-L-methionine + Phosphatidyl-N-methylethanolamine <-> S-Adenosyl-homocysteine + H+ + Phosphatidyl-N-dimethylethanolamine in the cytosol. Phosphatidyl-N-Methylethanolamine N-Methyltransferase (EC 2.1.1.71), encoded by csf:CSUB8523_0524.
- Lecithin + H2O <-> 2-Lysolecithin + Fatty acid + H+ in the cytosol. Phosphatidylcholine 2-acylhydrolase (EC 3.1.1.4), encoded by ccy:YSS_07320.
- H2O + Lecithin <-> 3-Lysolecithin + H+ + Fatty acid in the cytosol. Phosphatidylcholine 1-acylhydrolase (EC 3.1.1.32), encoded by ccy:YSS_07320.
- Glycerophosphoethanolamine + H2O -> Aminoethanol + H+ + Glycerol-3-phosphate in the cytosol. Glycerophosphodiester phosphodiesterase (Glycerophosphoethanolamine) (EC 3.1.4.2, 3.1.4.46), encoded by glp:Glo7428_3320.
- Glycerophosphocholine + H2O -> Choline + H+ + Glycerol-3-phosphate in the cytosol. Sn-Glycero-3-Phosphocholine Glycerophosphohydrolase (EC 3.1.4.2, 3.1.4.46), encoded by glp:Glo7428_3320.

Genes: ccoo:ATE51_00870, ccc:G157_02950, ccc:G157_03350, lil:LA_2616, ccf:YSQ_05175, ccy:YSS_07320, ccy:YSS_00805, cbut:ATN24_00355, glp:Glo7428_3320, ccq:N149_1004, csf:CSUB8523_0524

Subsystem: Glycerophospholipid metabolism